Lysine degradation in Curtobacterium sp. Leaf154
Subsystem of Curtobacterium sp. Leaf154 (dtriadis/ModelSEEDpy), a genome-scale metabolic model of Curtobacterium sp. Leaf154. It holds 3 reactions and 2 genes.
The model file names no subsystems; reactions are grouped by the subsystem or pathway that their identifiers have in BiGG, VMH, KEGG or MetaCyc, so a group may be only a fragment of its pathway.

- H2O + NAD + 5-Oxopentanoate → NADH + 2 H+ + Glutarate in the cytosol. glutarate-semialdehyde:NAD+ oxidoreductase (EC 1.2.1.20), encoded by ASF75_RS02405.
- NADPH + O2 + L-Lysine → H2O + NADP + N6-Hydroxy-L-lysine in the cytosol. L-lysine,NADPH:oxygen oxidoreductase (6-hydroxylating) (EC 1.14.13.59), encoded by ASF75_RS12840.
- 2-Oxo-6-aminocaproate → H2O + H+ + delta1-Piperideine-2-carboxylate in the cytosol. 6-Amino-2-oxohexanoate cyclation, no gene assigned.